A KEGG organism pathway
Organism: Pseudomonas aeruginosa LESB58 (Prokaryotes > Bacteria > other Gammaproteobacteria > Pseudomonas)
Projected from a reference pathway through KEGG orthologs, so not all of it need apply to this organism.

[Genes]
- ygdP (PLES_03331): Nudix hydrolase YgdP [K08311; EC 3.6.1.-]
- rne (PLES_20861): ribonuclease E [K08300; EC 3.1.26.12]
- rhl (PLES_11131): ATP-dependent RNA helicase RhlB [K03732; EC 5.6.2.7]
- eno (PLES_14001): enolase [K01689; EC 4.2.1.11]
- pnp (PLES_51251): polyribonucleotide nucleotidyltransferase [K00962; EC 2.7.7.8]
- PLES_04261: probable ATP-dependent RNA helicase [K11927; EC 5.6.2.7]
- PLES_10251: probable ATP-dependent RNA helicase [K11927; EC 5.6.2.7]
- rnr (PLES_53231): exoribonuclease RNase R [K12573; EC 3.1.13.1]
- PLES_22251: probable ATP-dependent RNA helicase [K05592; EC 5.6.2.7]
- recQ (PLES_17201): ATP-dependent DNA helicase RecQ [K03654; EC 5.6.2.4]
- rho (PLES_56331): transcription termination factor Rho [K03628]
- dnaK (PLES_51461): DnaK protein [K04043]
- groEL (PLES_47641): GroEL protein [K04077; EC 5.6.1.7]
- hfq (PLES_53301): Hfq [K03666]
- ppk (PLES_56361): polyphosphate kinase [K00937; EC 2.7.4.1]
- PLES_01421: conserved hypothetical protein [K22468; EC 2.7.4.34]
- PLES_28671: hypothetical protein [K22468; EC 2.7.4.34]
- pcnB (PLES_51121): poly(A) polymerase [K00970; EC 2.7.7.19]

The pathway described above: RNA degradation - Pseudomonas aeruginosa LESB58
KEGG pathway pag03018
Class: Genetic Information Processing > Folding, sorting and degradation
